860.14 (emmamglass/ProbioticsAndWomensHealth): Amino sugar and nucleotide sugar metabolism
Organism: Fusobacterium periodonticum
13 reactions and 10 genes.
The model file names no subsystems; reactions are grouped by the subsystem or pathway that their identifiers have in BiGG, VMH, KEGG or MetaCyc, so a group may be only a fragment of its pathway.
The model names genes by KEGG entries, such as fpd:CTM68_05740. These are probably homologs, not this organism's own genes.

- N-Acetyl-beta-D-glucosamine + Protein N-pros-phosphohistidine <=> N-Acetyl-D-glucosamine 6-phosphate + Protein histidine in the cytosol. Protein-N(pai)-phosphohistidine:sugar N(pai)-phosphotransferase (EC 2.7.1.69), encoded by fpd:CTM68_05740.
- H2O + N-Acetyl-D-glucosamine 6-phosphate <=> Acetate + D-Glucosamine phosphate in the cytosol. N-Acetyl-D-glucosamine-6-phosphate amidohydrolase (EC 3.5.1.25), encoded by fpei:C4N17_03850.
- D-Glucosamine phosphate <=> D-Glucosamine1-phosphate in the cytosol. Phosphoglucosamine Mutase (EC 5.4.2.10), encoded by fpd:CTM68_08325.
- Acetyl-CoA + D-Glucosamine1-phosphate => CoA + H+ + N-Acetyl-D-glucosamine1-phosphate in the cytosol. Glucosamine-1-Phosphate N-Acetyltransferase (EC 2.3.1.157), encoded by fpd:CTM68_05700.
- N-Acetyl-D-glucosamine1-phosphate + UTP <=> PPi + UDP-N-acetylglucosamine in the cytosol. Udp-N-Acetylglucosamine Diphosphorylase (EC 2.7.7.23), encoded by fpd:CTM68_05700.
- UDP-N-acetylglucosamine + Phosphoenolpyruvate => UDP-N-acetylglucosamine enolpyruvate + Phosphate in the cytosol. Phosphoenolpyruvate:Udp-N-Acetyl-D-Glucosamine 1-Carboxyvinyl-Transferase (EC 2.5.1.7), encoded by fpei:C4N17_00280.
- UDP-MurNAc + NADP <=> UDP-N-acetylglucosamine enolpyruvate + NADPH + H+ in the cytosol. UDP-N-acetylmuramate:NADP+ oxidoreductase (EC 1.1.1.158, 1.3.1.98), encoded by fpd:CTM68_06235.
- UDP-MurNAc + NAD <=> NADH + H+ + UDP-N-acetylglucosamine enolpyruvate in the cytosol. UDP-N-acetylmuramate:NADP+ oxidoreductase (EC 1.1.1.158, 1.3.1.98), encoded by fpd:CTM68_06235.
- UDP-N-acetylglucosamine <=> UDP-N-acetyl-D-mannosamine in the cytosol. UDP-N-acetyl-D-glucosamine 2-epimerase (EC 5.1.3.14), no gene assigned.
- H2O + D-Glucosamine phosphate <=> NH3 + 6-O-phosphonato-beta-D-fructofuranose in the cytosol. D-Glucosamine-6-Phosphate Aminohydrolase (Ketol Isomerizing) (EC 3.5.99.6), encoded by fpd:CTM68_00170.
- N-Acetylmuramate + Protein N-pros-phosphohistidine <=> 2-acetamido-3-O-[(1R)-1-carboxylatoethyl]-2-deoxy-6-O-phosphonato-beta-D-glucopyranose + Protein histidine in the cytosol. Protein-N(pai)-phosphohistidine:sugar N(pai)-phosphotransferase (EC 2.7.1.69), encoded by fpd:CTM68_07055.
- UDP-L-Ara4O + L-Glutamate <=> UDP-L-Ara4N + 2-Oxoglutarate in the cytosol. rxn07474 (EC 2.6.1.87, 2.6.1.92), encoded by pth:PTH_2574.
- UDP-2,4-bis(acetamido)-2,4,6-trideoxy-beta-L-altropyranose + H2O <=> 2,4-Bis(acetamido)-2,4,6-trideoxy-beta-L-altropyranose + UDP in the cytosol. UDP-2,4-bis(acetamido)-2,4,6-trideoxy-beta-L-altropyranose hydrolase (EC 3.6.1.57), encoded by jeo:JMA_28180.